Alanine and aspartate metabolism in Enterococcus faecalis 7430416 3
Subsystem of AGORA2 Enterococcus faecalis 7430416 3, a genome-scale metabolic model of Enterococcus faecalis 7430416 3, version 2.01. It holds 6 reactions and 6 genes.

1. Alanine glyoxylate aminotransferase (irreversible) (AGTi), EC 2.6.1.44
   L-alanine + glyoxylate -> Glycine + Pyruvate  (cytosol)
   Genes: QA9_RS13245 and QA9_RS13245
   MetaNetX MNXR574

2. Alanine Racemase (ALAR), EC 5.1.1.1
   L-alanine <-> D-alanine  (cytosol)
   Genes: 1151207.3.745.peg
   Rhea 20252; KEGG R00401; MetaNetX MNXR95693

3. D-alanine--D-alanine ligase (EC 6.3.2.4) (ALAALA)
   2 D-alanine + ATP -> ADP + D-Alanyl-D-alanine + H+ + phosphate  (cytosol)
   MetaNetX MNXR614

4. Argininosuccinate Lyase (ARGSL), EC 4.3.2.1
   N(omega)-(L-Arginino)succinate <-> L-arginine + Fumarate  (cytosol)
   Genes: 1151207.3.1940_25.peg
   Rhea 24023; KEGG R01086; MetaNetX MNXR95948

5. L-Asparagine Amidohydrolase / Cyanoamino Acid Metabolism / Nitrogen Metabolism Ec:3.5.1.1 Ec:3.5.1.38 (r0127)
   L-asparagine + H2O -> L-aspartate + Ammonium  (cytosol)
   Genes: 1151207.3.1074_15.peg
   MetaNetX MNXR81754

6. Aspartate Transaminase (ASPTA), EC 2.6.1.1
   2-Oxoglutarate + L-aspartate <-> L-glutamate + Oxaloacetate  (cytosol)
   Genes: 1151207.3.1950.peg or 1151207.3.785.peg
   Rhea 21827; KEGG R00355; MetaNetX MNXR96079

Genes: QA9_RS13245, 1151207.3.745.peg, 1151207.3.1940_25.peg, 1151207.3.1950.peg, 1151207.3.785.peg, 1151207.3.1074_15.peg